AGORA2 Bacillus cereus Rock3 44: Glycerophospholipid metabolism (part 1 of 2)
Organism: Bacillus cereus Rock3 44
191 reactions and 33 genes.

- 14-methyl-hexa-decanoyl-ACP + CoA <-> acyl carrier protein + fa12coa,Anteiso-C17:0 CoA Anteisoheptadecanoyl-CoA in the cytosol. 14-methyl-hexa-decanoyl-ACP[acyl-carrier-protein] transferase (EC 2.3.1.180), encoded by BCERE0022_RS14600.
- 2-methylbutanoyl-CoA(4-) + acyl carrier protein <-> 2-methylbutanoyl-ACP,2-methylbutyryl-ACP + CoA in the cytosol. 2-methylbutanoyl-CoA[acyl-carrier-protein] transferase (EC 2.3.1.180), encoded by BCERE0022_RS14600.
- 12-methyl-tetra-decanoyl-ACP + CoA <-> acyl carrier protein + fa4coa,Anteiso-C15:0 CoA Anteisopentadecanoyl-CoA in the cytosol. 12-methyl-tetra-decanoyl-ACP[acyl-carrier-protein] transferase (EC 2.3.1.180), encoded by BCERE0022_RS14600.
- acyl carrier protein + isobutyryl-CoA(4-) <-> 2-methylpropionyl-ACP,isobutyryl-ACP + CoA in the cytosol. 2-methylpropionyl-CoA[acyl-carrier-protein] transferase (EC 2.3.1.180), encoded by BCERE0022_RS14600.
- 14-methyl-pentadecanoyl-ACP + CoA <-> acyl carrier protein + fa6coa,Iso-C16:0 CoA Isohexadecanoyl-CoA in the cytosol. 14-methyl-pentadecanoyl-ACP[acyl-carrier-protein] transferase (EC 2.3.1.180), encoded by BCERE0022_RS14600.
- 15-methyl-hexa-decanoyl-ACP + CoA <-> acyl carrier protein + fa11coa, Iso-C17:0 CoA Isoheptadecanoyl-CoA in the cytosol. 15-methyl-hexa-decanoyl-ACP[acyl-carrier-protein] transferase (EC 2.3.1.180), encoded by BCERE0022_RS14600.
- 13-methyl-tetra-decanoyl-ACP + CoA <-> acyl carrier protein + fa3coa,Iso-C15:0 CoA Isopentadecanoyl-CoA in the cytosol. 13-methyl-tetra-decanoyl-ACP[acyl-carrier-protein] transferase (EC 2.3.1.180), encoded by BCERE0022_RS14600.
- 12-methyl-tridecanoyl-ACP + CoA <-> acyl carrier protein + fa1coa,Iso-C14:0 CoA Isotetradecanoyl-CoA in the cytosol. 12-methyl-tridecanoyl-ACP[acyl-carrier-protein] transferase (EC 2.3.1.180), encoded by BCERE0022_RS14600.
- acyl carrier protein + Isovaleryl-CoA <-> 3-methylbutanoyl-ACP,isovaleryl-ACP + CoA in the cytosol. 3-methylbutanoyl-CoA[acyl-carrier-protein] transferase (EC 2.3.1.180), encoded by BCERE0022_RS14600.
- CoA + Palmitoyl-ACP (n-C16:0ACP) <-> acyl carrier protein + Palmitoyl-CoA (n-C16:0CoA) in the cytosol. hexadecanoyl-ACP[acyl-carrier-protein] transferase (EC 2.3.1.180), encoded by BCERE0022_RS14600.
- CoA + Octadecanoyl-ACP (n-C18:0ACP) <-> acyl carrier protein + Stearoyl-CoA (n-C18:0CoA) in the cytosol. stearyl-ACP[acyl-carrier-protein] transferase (EC 2.3.1.180), encoded by BCERE0022_RS14600.
- CoA + Myristoyl-ACP (n-C14:0ACP) <-> acyl carrier protein + Tetradecanoyl-CoA (n-C14:0CoA) in the cytosol. tetradecanoyl-ACP[acyl-carrier-protein] transferase (EC 2.3.1.180), encoded by BCERE0022_RS14600.
- 1-tetradecanoyl-sn-glycerol 3-phosphate + Tetradecanoyl-CoA (n-C14:0CoA) -> CoA + 1,2-ditetradecanoyl-sn-glycerol 3-phosphate in the cytosol. myristoyl-1-acylglycerol-3-phosphate O-acyltransferase (EC 2.3.1.51), encoded by BCERE0022_RS08970 or BCERE0022_RS00900.
- CTP + H+ + 1,2-ditetradecanoyl-sn-glycerol 3-phosphate -> CDP-1,2-ditetradecanoylglycerol + Diphosphate in the cytosol. CDP-diacylglycerol synthetase (n-C14:0) (EC 2.7.7.41), encoded by BCERE0022_RS14750.
- CDP-1,2-ditetradecanoylglycerol + Glycerol 3-phosphate -> CMP + H+ + Phosphatidylglycerophosphate (ditetradecanoyl, n-C14:0) in the cytosol. Phosphatidylglycerol synthase (n-C14:0) (EC 2.7.8.5), encoded by BCERE0022_RS14480.
- H2O + Phosphatidylglycerophosphate (ditetradecanoyl, n-C14:0) -> Phosphatidylglycerol (ditetradecanoyl, n-C14:0) + phosphate in the cytosol. phosphatidylglycerol phosphate phosphatase (n-C14:0) (EC 3.1.3.27), encoded by BCERE0022_RS19010 or BCERE0022_RS05275 or BCERE0022_RS09695.
- 2 Phosphatidylglycerol (ditetradecanoyl, n-C14:0) <-> cardiolipin (tetratetradecanoyl, n-C14:0) + Glycerol in the cytosol. myristoyl-cardiolipin synthase (EC 2.7.8.-), encoded by BCERE0022_RS04885 or BCERE0022_RS02695 or BCERE0022_RS07845 or BCERE0022_RS07055 or BCERE0022_RS21600.
- 2 Phosphatidylglycerol (dihexadecanoyl, n-C16:0) <-> cardiolipin (tetrahexadecanoyl, n-C16:0) + Glycerol in the cytosol. palmitoyl-cardiolipin synthase (EC 2.7.8.-), encoded by BCERE0022_RS04885 or BCERE0022_RS07845 or BCERE0022_RS02695 or BCERE0022_RS21600 or BCERE0022_RS07055.
- 2 Phosphatidylglycerol (dioctadecanoyl, n-C18:0) <-> cardiolipin (tetraoctadecanoyl, n-C18:0) + Glycerol in the cytosol. stearoyl-cardiolipin synthase (EC 2.7.8.-), encoded by BCERE0022_RS21600 or BCERE0022_RS07055 or BCERE0022_RS04885 or BCERE0022_RS02695 or BCERE0022_RS07845.
- 2 Phosphatidylglycerol (12-methyl-tetradecanoyl, anteiso-C15) <-> cardiolipin (12-methyl-tetradecanoyl, anteiso-C15) + Glycerol in the cytosol. anteisopentadecanoyl-cardiolipin synthase (EC 2.7.8.-), encoded by BCERE0022_RS07055 or BCERE0022_RS21600 or BCERE0022_RS04885 or BCERE0022_RS07845 or BCERE0022_RS02695.
- 2 Phosphatidylglycerol (14-methyl-hexadecanoyl, anteiso-C17) <-> cardiolipin (14-methyl-hexadecanoyl, anteiso-C17) + Glycerol in the cytosol. anteisoheptadecanoyl-cardiolipin synthase (EC 2.7.8.-), encoded by BCERE0022_RS07055 or BCERE0022_RS21600 or BCERE0022_RS02695 or BCERE0022_RS07845 or BCERE0022_RS04885.
- 2 Phosphatidylglycerol (12-methyltridecanoyl, iso-C14) <-> cardiolipin (12-methyl-tridecanoyl, iso-C14) + Glycerol in the cytosol. isotetradecanoyl-cardiolipin synthase (EC 2.7.8.-), encoded by BCERE0022_RS07845 or BCERE0022_RS02695 or BCERE0022_RS04885 or BCERE0022_RS07055 or BCERE0022_RS21600.
- 2 Phosphatidylglycerol (13-methyltetradecanoyl, iso-C15) <-> cardiolipin (13-methyl-tetradecanoyl, iso-C15) + Glycerol in the cytosol. isopentadecanoyl-cardiolipin synthase (EC 2.7.8.-), encoded by BCERE0022_RS21600 or BCERE0022_RS07055 or BCERE0022_RS07845 or BCERE0022_RS02695 or BCERE0022_RS04885.
- 2 Phosphatidylglycerol (14-methylpentadecanoyl, iso-C16) <-> cardiolipin (14-methyl-pentadecanoyl, iso-C16) + Glycerol in the cytosol. isohexadecanoyl-cardiolipin synthase (EC 2.7.8.-), encoded by BCERE0022_RS04885 or BCERE0022_RS02695 or BCERE0022_RS07845 or BCERE0022_RS07055 or BCERE0022_RS21600.
- 2 Phosphatidylglycerol (15-methyl-hexadecanoyl, iso-C17) <-> cardiolipin (15-methyl-hexadecanoyl, iso-C17) + Glycerol in the cytosol. isoheptadecanoyl-cardiolipin synthase (EC 2.7.8.-), encoded by BCERE0022_RS07055 or BCERE0022_RS21600 or BCERE0022_RS04885 or BCERE0022_RS07845 or BCERE0022_RS02695.
- ATP + Glycerol -> ADP + Glycerol 3-phosphate + H+ in the cytosol. Glycerol Kinase (EC 2.7.1.30), encoded by BCERE0022_RS04110.
- Dodecanoyl-ACP (n-C12:0ACP) + Glycerol 3-phosphate -> 1-acyl-sn-glycerol 3-phosphate(2-) + acyl carrier protein in the cytosol. glycerol-3-phosphate acyltransferase (C12:0) (EC 2.3.1.15), encoded by BCERE0022_RS14595 and BCERE0022_RS13605.
- 1-acyl-sn-glycerol 3-phosphate(2-) + Dodecanoyl-ACP (n-C12:0ACP) -> acyl carrier protein + 1,2-didodecanoyl-sn-glycerol 3-phosphate in the cytosol. 1-tetradecanoyl-sn-glycerol 3-phosphate O-acyltransferase (n-C12:0) (EC 2.3.1.51), encoded by BCERE0022_RS00900 or BCERE0022_RS08970.
- CTP + H+ + 1,2-didodecanoyl-sn-glycerol 3-phosphate -> CDP-1,2-didodecanoylglycerol + Diphosphate in the cytosol. CDP-diacylglycerol synthetase (n-C12:0) (EC 2.7.7.41), encoded by BCERE0022_RS14750.
- CDP-1,2-didodecanoylglycerol + Glycerol 3-phosphate -> CMP + H+ + Phosphatidylglycerophosphate (didodecanoyl, n-C12:0) in the cytosol. Phosphatidylglycerol synthase (n-C12:0) (EC 2.7.8.5), encoded by BCERE0022_RS14480.
- H2O + Phosphatidylglycerophosphate (didodecanoyl, n-C12:0) -> Phosphatidylglycerol (didodecanoyl, n-C12:0) + phosphate in the cytosol. phosphatidylglycerol phosphate phosphatase (n-C14:0) (EC 3.1.3.27), encoded by BCERE0022_RS05275 or BCERE0022_RS19010 or BCERE0022_RS09695.
- CDP-1,2-didodecanoylglycerol + L-serine -> CMP + H+ + phosphatidylserine (didodecanoyl, n-C12:0) in the cytosol. Phosphatidylserine syntase (n-C12:0) (EC 2.7.8.8), encoded by BCERE0022_RS05815.
- H+ + phosphatidylserine (didodecanoyl, n-C12:0) -> CO2 + phosphatidylethanolamine (didodecanoyl, n-C12:0) in the cytosol. Phosphatidylserine decarboxylase (n-C12:0) (EC 4.1.1.65), encoded by BCERE0022_RS17000.
- 1-acyl-sn-glycerol 3-phosphate(2-) + H2O -> laurate + Glycerol 3-phosphate + H+ in the cytosol. Lysophospholipase L1 (2-acylglycerophosphotidate, n-C12:0) (EC 3.1.1.5), encoded by BCERE0022_RS07365 or BCERE0022_RS19020.
- Glycerol 3-phosphate + Myristoyl-ACP (n-C14:0ACP) -> 1-tetradecanoyl-sn-glycerol 3-phosphate + acyl carrier protein in the cytosol. glycerol-3-phosphate acyltransferase (C14:0) (EC 2.3.1.15), encoded by BCERE0022_RS14595 and BCERE0022_RS13605.
- 1-tetradecanoyl-sn-glycerol 3-phosphate + Myristoyl-ACP (n-C14:0ACP) -> acyl carrier protein + 1,2-ditetradecanoyl-sn-glycerol 3-phosphate in the cytosol. 1-tetradecanoyl-sn-glycerol 3-phosphate O-acyltransferase (n-C14:0) (EC 2.3.1.51), encoded by BCERE0022_RS00900 or BCERE0022_RS08970.
- 1-tetradecanoyl-sn-glycerol 3-phosphate + H2O -> Glycerol 3-phosphate + H+ + tetradecanoate (n-C14:0) in the cytosol. Lysophospholipase L1 (2-acylglycerophosphotidate, n-C14:0) (EC 3.1.1.5), encoded by BCERE0022_RS07365 or BCERE0022_RS19020.
- Glycerol 3-phosphate + cis-tetradec-7-enoyl-[acyl-carrier protein] (n-C14:1) -> 1-tetradec-7-enoyl-sn-glycerol 3-phosphate + acyl carrier protein in the cytosol. glycerol-3-phosphate acyltransferase (C14:1) (EC 2.3.1.15), encoded by BCERE0022_RS13605 and BCERE0022_RS14595.
- 1-tetradec-7-enoyl-sn-glycerol 3-phosphate + cis-tetradec-7-enoyl-[acyl-carrier protein] (n-C14:1) -> acyl carrier protein + 1,2-ditetradec-7-enoyl-sn-glycerol 3-phosphate in the cytosol. 1-tetradec-7-enoyl-sn-glycerol 3-phosphate O-acyltransferase (n-C14:1) (EC 2.3.1.51), encoded by BCERE0022_RS08970 or BCERE0022_RS00900.
- CTP + H+ + 1,2-ditetradec-7-enoyl-sn-glycerol 3-phosphate -> CDP-1,2-ditetradec-7-enoylglycerol + Diphosphate in the cytosol. CDP-diacylglycerol synthetase (n-C14:1) (EC 2.7.7.41), encoded by BCERE0022_RS14750.
- CDP-1,2-ditetradec-7-enoylglycerol + Glycerol 3-phosphate -> CMP + H+ + Phosphatidylglycerophosphate (ditetradec-7-enoyl, n-C14:1) in the cytosol. Phosphatidylglycerol synthase (n-C14:1) (EC 2.7.8.5), encoded by BCERE0022_RS14480.
- H2O + Phosphatidylglycerophosphate (ditetradec-7-enoyl, n-C14:1) -> Phosphatidylglycerol (ditetradec-7-enoyl, n-C14:1) + phosphate in the cytosol. phosphatidylglycerol phosphate phosphatase (n-C14:1) (EC 3.1.3.27), encoded by BCERE0022_RS09695 or BCERE0022_RS19010 or BCERE0022_RS05275.
- CDP-1,2-ditetradec-7-enoylglycerol + L-serine -> CMP + H+ + phosphatidylserine (ditetradec-7-enoyl, n-C14:1) in the cytosol. Phosphatidylserine syntase (n-C14:1) (EC 2.7.8.8), encoded by BCERE0022_RS05815.
- H+ + phosphatidylserine (ditetradec-7-enoyl, n-C14:1) -> CO2 + phosphatidylethanolamine (ditetradec-7-enoyl, n-C14:1) in the cytosol. Phosphatidylserine decarboxylase (n-C14:1) (EC 4.1.1.65), encoded by BCERE0022_RS17000.
- 1-tetradec-7-enoyl-sn-glycerol 3-phosphate + H2O -> Glycerol 3-phosphate + H+ + tetradecenoate (n-C14:1) in the cytosol. Lysophospholipase L1 (2-acylglycerophosphotidate, n-C14:1) (EC 3.1.1.5), encoded by BCERE0022_RS19020 or BCERE0022_RS07365.
- Glycerol 3-phosphate + Palmitoyl-ACP (n-C16:0ACP) -> 1-hexadecanoyl-sn-glycerol 3-phosphate + acyl carrier protein in the cytosol. glycerol-3-phosphate acyltransferase (C16:0) (EC 2.3.1.15), encoded by BCERE0022_RS14595 and BCERE0022_RS13605.
- 1-hexadecanoyl-sn-glycerol 3-phosphate + Palmitoyl-CoA (n-C16:0CoA) -> CoA + 1,2-dihexadecanoyl-sn-glycerol 3-phosphate in the cytosol. palmitoyl-1-acylglycerol-3-phosphate O-acyltransferase (EC 2.3.1.51), encoded by BCERE0022_RS00900 or BCERE0022_RS08970.
- CTP + H+ + 1,2-dihexadecanoyl-sn-glycerol 3-phosphate -> CDP-1,2-dihexadecanoylglycerol + Diphosphate in the cytosol. CDP-diacylglycerol synthetase (n-C16:0) (EC 2.7.7.41), encoded by BCERE0022_RS14750.
- CDP-1,2-dihexadecanoylglycerol + Glycerol 3-phosphate -> CMP + H+ + Phosphatidylglycerophosphate (dihexadecanoyl, n-C16:0) in the cytosol. Phosphatidylglycerol synthase (n-C16:0) (EC 2.7.8.5), encoded by BCERE0022_RS14480.
- H2O + Phosphatidylglycerophosphate (dihexadecanoyl, n-C16:0) -> Phosphatidylglycerol (dihexadecanoyl, n-C16:0) + phosphate in the cytosol. phosphatidylglycerol phosphate phosphatase (n-C16:0) (EC 3.1.3.27), encoded by BCERE0022_RS19010 or BCERE0022_RS05275 or BCERE0022_RS09695.
- CDP-1,2-dihexadecanoylglycerol + L-serine -> CMP + H+ + phosphatidylserine (dihexadecanoyl, n-C16:0) in the cytosol. Phosphatidylserine syntase (n-C16:0) (EC 2.7.8.8), encoded by BCERE0022_RS05815.
- H+ + phosphatidylserine (dihexadecanoyl, n-C16:0) -> CO2 + phosphatidylethanolamine (dihexadecanoyl, n-C16:0) in the cytosol. Phosphatidylserine decarboxylase (n-C16:0) (EC 4.1.1.65), encoded by BCERE0022_RS17000.
- 1-hexadecanoyl-sn-glycerol 3-phosphate + Palmitoyl-ACP (n-C16:0ACP) -> acyl carrier protein + 1,2-dihexadecanoyl-sn-glycerol 3-phosphate in the cytosol. 1-hexadecanoyl-sn-glycerol 3-phosphate O-acyltransferase (n-C16:0) (EC 2.3.1.51), encoded by BCERE0022_RS00900 or BCERE0022_RS08970.
- 1-hexadecanoyl-sn-glycerol 3-phosphate + H2O -> Glycerol 3-phosphate + H+ + Hexadecanoate (n-C16:0) in the cytosol. Lysophospholipase L1 (2-acylglycerophosphotidate, n-C16:0) (EC 3.1.1.5), encoded by BCERE0022_RS07365 or BCERE0022_RS19020.
- Glycerol 3-phosphate + cis-hexadec-9-enoyl-[acyl-carrier protein] (n-C16:1) -> 1-hexadec-9-enoyl-sn-glycerol 3-phosphate + acyl carrier protein in the cytosol. glycerol-3-phosphate acyltransferase (C16:1) (EC 2.3.1.15), encoded by BCERE0022_RS13605 and BCERE0022_RS14595.
- 1-hexadec-9-enoyl-sn-glycerol 3-phosphate + cis-hexadec-9-enoyl-[acyl-carrier protein] (n-C16:1) -> acyl carrier protein + 1,2-dihexadec-9-enoyl-sn-glycerol 3-phosphate in the cytosol. 1-hexadec-7-enoyl-sn-glycerol 3-phosphate O-acyltransferase (n-C16:1) (EC 2.3.1.51), encoded by BCERE0022_RS00900 or BCERE0022_RS08970.
- CTP + H+ + 1,2-dihexadec-9-enoyl-sn-glycerol 3-phosphate -> CDP-1,2-dihexadec-9-enoylglycerol + Diphosphate in the cytosol. CDP-diacylglycerol synthetase (n-C16:1) (EC 2.7.7.41), encoded by BCERE0022_RS14750.
- CDP-1,2-dihexadec-9-enoylglycerol + Glycerol 3-phosphate -> CMP + H+ + Phosphatidylglycerophosphate (dihexadec-9-enoyl, n-C16:1) in the cytosol. Phosphatidylglycerol synthase (n-C16:1) (EC 2.7.8.5), encoded by BCERE0022_RS14480.
- H2O + Phosphatidylglycerophosphate (dihexadec-9-enoyl, n-C16:1) -> Phosphatidylglycerol (dihexadec-9-enoyl, n-C16:1) + phosphate in the cytosol. phosphatidylglycerol phosphate phosphatase (n-C16:1) (EC 3.1.3.27), encoded by BCERE0022_RS09695 or BCERE0022_RS19010 or BCERE0022_RS05275.
- CDP-1,2-dihexadec-9-enoylglycerol + L-serine -> CMP + H+ + phosphatidylserine (dihexadec-9-enoyl, n-C16:1) in the cytosol. Phosphatidylserine syntase (n-C16:1) (EC 2.7.8.8), encoded by BCERE0022_RS05815.
- H+ + phosphatidylserine (dihexadec-9-enoyl, n-C16:1) -> CO2 + phosphatidylethanolamine (dihexadec-9enoyl, n-C16:1) in the cytosol. Phosphatidylserine decarboxylase (n-C16:1) (EC 4.1.1.65), encoded by BCERE0022_RS17000.
- 1-hexadec-9-enoyl-sn-glycerol 3-phosphate + H2O -> Glycerol 3-phosphate + H+ + Hexadecenoate (n-C16:1) in the cytosol. Lysophospholipase L1 (2-acylglycerophosphotidate, n-C16:1) (EC 3.1.1.5), encoded by BCERE0022_RS19020 or BCERE0022_RS07365.
- Glycerol 3-phosphate + Octadecanoyl-ACP (n-C18:0ACP) -> 1-octadecanoyl-sn-glycerol 3-phosphate + acyl carrier protein in the cytosol. glycerol-3-phosphate acyltransferase (C18:0) (EC 2.3.1.15), encoded by BCERE0022_RS14595 and BCERE0022_RS13605.
- 1-octadecanoyl-sn-glycerol 3-phosphate + Stearoyl-CoA (n-C18:0CoA) -> CoA + 1,2-dioctadecanoyl-sn-glycerol 3-phosphate in the cytosol. stearoyl-1-acylglycerol-3-phosphate O-acyltransferase (EC 2.3.1.51), encoded by BCERE0022_RS00900 or BCERE0022_RS08970.
- CTP + H+ + 1,2-dioctadecanoyl-sn-glycerol 3-phosphate -> CDP-1,2-dioctadecanoylglycerol + Diphosphate in the cytosol. CDP-diacylglycerol synthetase (n-C18:0) (EC 2.7.7.41), encoded by BCERE0022_RS14750.
- CDP-1,2-dioctadecanoylglycerol + Glycerol 3-phosphate -> CMP + H+ + Phosphatidylglycerophosphate (dioctadecanoyl, n-C18:0) in the cytosol. Phosphatidylglycerol synthase (n-C18:0) (EC 2.7.8.5), encoded by BCERE0022_RS14480.
- H2O + Phosphatidylglycerophosphate (dioctadecanoyl, n-C18:0) -> Phosphatidylglycerol (dioctadecanoyl, n-C18:0) + phosphate in the cytosol. phosphatidylglycerol phosphate phosphatase (n-C18:0) (EC 3.1.3.27), encoded by BCERE0022_RS09695 or BCERE0022_RS19010 or BCERE0022_RS05275.
- CDP-1,2-dioctadecanoylglycerol + L-serine -> CMP + H+ + phosphatidylserine (dioctadecanoyl, n-C18:0) in the cytosol. Phosphatidylserine syntase (n-C18:0) (EC 2.7.8.8), encoded by BCERE0022_RS05815.
- H+ + phosphatidylserine (dioctadecanoyl, n-C18:0) -> CO2 + phosphatidylethanolamine (dioctadecanoyl, n-C18:0) in the cytosol. Phosphatidylserine decarboxylase (n-C18:0) (EC 4.1.1.65), encoded by BCERE0022_RS17000.
- H2O + 1,2-dioctadecanoyl-sn-glycerol 3-phosphate -> 1,2-Diacyl-sn-glycerol (dioctadecanoyl, n-C18:0) + phosphate in the cytosol. Phosphatidate phosphatase (n-C18:0) (EC 3.1.3.4), no gene assigned.
- 1,2-Diacyl-sn-glycerol (dioctadecanoyl, n-C18:0) + ATP -> ADP + H+ + 1,2-dioctadecanoyl-sn-glycerol 3-phosphate in the cytosol. diacylglycerol kinase (n-C18:0) (EC 2.7.1.107), encoded by BCERE0022_RS16880.
- 1-octadecanoyl-sn-glycerol 3-phosphate + Octadecanoyl-ACP (n-C18:0ACP) -> acyl carrier protein + 1,2-dioctadecanoyl-sn-glycerol 3-phosphate in the cytosol. 1-octadecanoyl-sn-glycerol 3-phosphate O-acyltransferase (n-C18:0) (EC 2.3.1.51), encoded by BCERE0022_RS08970 or BCERE0022_RS00900.
- 1-octadecanoyl-sn-glycerol 3-phosphate + H2O -> Glycerol 3-phosphate + H+ + octadecanoate (n-C18:0) in the cytosol. Lysophospholipase L1 (2-acylglycerophosphotidate, n-C18:0) (EC 3.1.1.5), encoded by BCERE0022_RS07365 or BCERE0022_RS19020.
- Glycerol 3-phosphate + cis-octadec-11-enoyl-[acyl-carrier protein] (n-C18:1) -> 1-octadec-11-enoyl-sn-glycerol 3-phosphate + acyl carrier protein in the cytosol. glycerol-3-phosphate acyltransferase (C18:1) (EC 2.3.1.15), encoded by BCERE0022_RS14595 and BCERE0022_RS13605.
- 1-octadec-11-enoyl-sn-glycerol 3-phosphate + cis-octadec-11-enoyl-[acyl-carrier protein] (n-C18:1) -> acyl carrier protein + 1,2-dioctadec-11-enoyl-sn-glycerol 3-phosphate in the cytosol. 1-octadec-7-enoyl-sn-glycerol 3-phosphate O-acyltransferase (n-C18:1) (EC 2.3.1.51), encoded by BCERE0022_RS08970 or BCERE0022_RS00900.
- CTP + H+ + 1,2-dioctadec-11-enoyl-sn-glycerol 3-phosphate -> CDP-1,2-dioctadec-11-enoylglycerol + Diphosphate in the cytosol. CDP-diacylglycerol synthetase (n-C18:1) (EC 2.7.7.41), encoded by BCERE0022_RS14750.
- CDP-1,2-dioctadec-11-enoylglycerol + Glycerol 3-phosphate -> CMP + H+ + Phosphatidylglycerophosphate (dioctadec-11-enoyl, n-C18:1) in the cytosol. Phosphatidylglycerol synthase (n-C18:1) (EC 2.7.8.5), encoded by BCERE0022_RS14480.
- H2O + Phosphatidylglycerophosphate (dioctadec-11-enoyl, n-C18:1) -> Phosphatidylglycerol (dioctadec-11-enoyl, n-C18:1) + phosphate in the cytosol. phosphatidylglycerol phosphate phosphatase (n-C18:1) (EC 3.1.3.27), encoded by BCERE0022_RS09695 or BCERE0022_RS05275 or BCERE0022_RS19010.
- CDP-1,2-dioctadec-11-enoylglycerol + L-serine -> CMP + H+ + phosphatidylserine (dioctadec-11-enoyl, n-C18:1) in the cytosol. Phosphatidylserine syntase (n-C18:1) (EC 2.7.8.8), encoded by BCERE0022_RS05815.
- H+ + phosphatidylserine (dioctadec-11-enoyl, n-C18:1) -> CO2 + phosphatidylethanolamine (dioctadec-11-enoyl, n-C18:1) in the cytosol. Phosphatidylserine decarboxylase (n-C18:1) (EC 4.1.1.65), encoded by BCERE0022_RS17000.
- 1-octadec-11-enoyl-sn-glycerol 3-phosphate + H2O -> Glycerol 3-phosphate + H+ + octadecenoate (n-C18:1) in the cytosol. Lysophospholipase L1 (2-acylglycerophosphotidate, n-C18:1) (EC 3.1.1.5), encoded by BCERE0022_RS19020 or BCERE0022_RS07365.
- fa4coa,Anteiso-C15:0 CoA Anteisopentadecanoyl-CoA + Glycerol 3-phosphate + H+ -> 1-anteisopentadecanoyl-sn-glycerol 3-phosphate (12-methyl-tetradecanoyl, anteiso-C15) + CoA in the cytosol. anteisopentadecanoyl-glycerol-3-phosphate O-acyltransferase (EC 2.3.1.15), encoded by BCERE0022_RS14595 and BCERE0022_RS13605.
- 1-anteisopentadecanoyl-sn-glycerol 3-phosphate (12-methyl-tetradecanoyl, anteiso-C15) + fa4coa,Anteiso-C15:0 CoA Anteisopentadecanoyl-CoA -> CoA + H+ + 1,2-dianteisopentadecanoyl-sn-glycerol 3-phosphate (12-methyl-tetradecanoyl, anteiso-C15) in the cytosol. anteisopentadecanoyl-1-acylglycerol-3-phosphate O-acyltransferase (EC 2.3.1.51), encoded by BCERE0022_RS08970 or BCERE0022_RS00900.
- CTP + H+ + 1,2-dianteisopentadecanoyl-sn-glycerol 3-phosphate (12-methyl-tetradecanoyl, anteiso-C15) -> CDP-1,2-dianteisopentadecanoylglycerol (12-methyl-tetradecanoyl, anteiso-C15) + Diphosphate in the cytosol. anteisopentadecanoyl-phosphatidate cytidylyltransferase (EC 2.7.7.41), encoded by BCERE0022_RS14750.
- CDP-1,2-dianteisopentadecanoylglycerol (12-methyl-tetradecanoyl, anteiso-C15) + Glycerol 3-phosphate -> CMP + H+ + Phosphatidylglycerophosphate (12-methyl-tetradecanoyl, anteiso-C15) in the cytosol. anteisopentadecanoyl-CDPdiacylglycerolsn-glycerol-3-phosphate 3-phosphatidyltransferase (EC 2.7.8.5), encoded by BCERE0022_RS14480.
- H2O + Phosphatidylglycerophosphate (12-methyl-tetradecanoyl, anteiso-C15) -> Phosphatidylglycerol (12-methyl-tetradecanoyl, anteiso-C15) + phosphate in the cytosol. anteisopentadecanoyl-Phosphatidylglycerophosphate phosphohydrolase (EC 3.1.3.27), encoded by BCERE0022_RS09695 or BCERE0022_RS19010 or BCERE0022_RS05275.
- CDP-1,2-dianteisopentadecanoylglycerol (12-methyl-tetradecanoyl, anteiso-C15) + L-serine -> CMP + H+ + Phosphatidylserine (12-methyl-tetradecanoyl, anteiso-C15) in the cytosol. anteisopentadecanoyl-CDPdiacylglycerol-serine O-phosphatidyltransferase (EC 2.7.8.8), encoded by BCERE0022_RS05815.
- H+ + Phosphatidylserine (12-methyl-tetradecanoyl, anteiso-C15) -> CO2 + Phosphatidylethanolamine (12-methyl-tetradecanoyl, anteiso-C15) in the cytosol. anteisopentadecanoyl-phosphatidylserine decarboxylase (EC 4.1.1.65), encoded by BCERE0022_RS17000.
- fa12coa,Anteiso-C17:0 CoA Anteisoheptadecanoyl-CoA + Glycerol 3-phosphate -> 1-anteisoheptadecanoyl-sn-glycerol 3-phosphate (14-methyl-hexadecanoyl, anteiso-C17) + CoA in the cytosol. anteisoheptadecanoyl-glycerol-3-phosphate O-acyltransferase (EC 2.3.1.15), encoded by BCERE0022_RS13605 and BCERE0022_RS14595.
- 1-anteisoheptadecanoyl-sn-glycerol 3-phosphate (14-methyl-hexadecanoyl, anteiso-C17) + fa12coa,Anteiso-C17:0 CoA Anteisoheptadecanoyl-CoA -> CoA + 1,2-dianteisoheptadecanoyl-sn-glycerol 3-phosphate (14-methyl-hexadecanoyl, anteiso-C17) in the cytosol. anteisoheptadecanoyl-1-acylglycerol-3-phosphate O-acyltransferase (EC 2.3.1.51), encoded by BCERE0022_RS00900 or BCERE0022_RS08970.
- CTP + H+ + 1,2-dianteisoheptadecanoyl-sn-glycerol 3-phosphate (14-methyl-hexadecanoyl, anteiso-C17) -> CDP-1,2-dianteisoheptadecanoylglycerol (14-methyl-hexadecanoyl, anteiso-C17) + Diphosphate in the cytosol. anteisoheptadecanoyl-phosphatidate cytidylyltransferase (EC 2.7.7.41), encoded by BCERE0022_RS14750.
- CDP-1,2-dianteisoheptadecanoylglycerol (14-methyl-hexadecanoyl, anteiso-C17) + Glycerol 3-phosphate -> CMP + H+ + Phosphatidylglycerophosphate (14-methyl-hexadecanoyl, anteiso-C17) in the cytosol. anteisoheptadecanoyl-CDPdiacylglycerolsn-glycerol-3-phosphate 3-phosphatidyltransferase (EC 2.7.8.5), encoded by BCERE0022_RS14480.
- H2O + Phosphatidylglycerophosphate (14-methyl-hexadecanoyl, anteiso-C17) -> Phosphatidylglycerol (14-methyl-hexadecanoyl, anteiso-C17) + phosphate in the cytosol. anteisoheptadecanoyl-Phosphatidylglycerophosphate phosphohydrolase (EC 3.1.3.27), encoded by BCERE0022_RS19010 or BCERE0022_RS05275 or BCERE0022_RS09695.
- CDP-1,2-dianteisoheptadecanoylglycerol (14-methyl-hexadecanoyl, anteiso-C17) + L-serine -> CMP + H+ + Phosphatidylserine (14-methyl-hexadecanoyl, anteiso-C17) in the cytosol. anteisoheptadecanoyl-CDPdiacylglycerol-serine O-phosphatidyltransferase (EC 2.7.8.8), encoded by BCERE0022_RS05815.
- H+ + Phosphatidylserine (14-methyl-hexadecanoyl, anteiso-C17) -> CO2 + Phosphatidylethanolamine (14-methyl-hexadecanoyl, anteiso-C17) in the cytosol. anteisoheptadecanoyl-phosphatidylserine decarboxylase (EC 4.1.1.65), encoded by BCERE0022_RS17000.
- H2O + 1,2-dianteisoheptadecanoyl-sn-glycerol 3-phosphate (14-methyl-hexadecanoyl, anteiso-C17) -> 1,2-Dianteisoheptadecanoyl-sn-glycerol + phosphate in the cytosol. anteisoheptadecanoyl-phosphatidic acid phosphatase (EC 3.1.3.4), no gene assigned.